Valine, leucine and isoleucine metabolism in Saccharomyces cerevisiae S288C
Subsystem of Model Exported from COBRA Toolbox (hongzhonglu/yeast_GEM_multi_omics_analysis), a genome-scale metabolic model of Saccharomyces cerevisiae S288C. It holds 17 reactions and 10 genes.

1. 2-aceto-2-hydroxybutanoate synthase
   2-oxobutanoate + H+ + pyruvate -> (S)-2-acetyl-2-hydroxybutanoate + CO2  (cytoplasm)
   Genes: (ILV6 [YCL009C] and ILV2 [YMR108W]) or ILV2 [YMR108W]

2. ketol-acid reductoisomerase (2-aceto-2-hydroxybutanoate)
   (S)-2-acetyl-2-hydroxybutanoate + H+ + NADPH -> (2R,3R)-2,3-dihydroxy-3-methylpentanoate + NADP(+)  (cytoplasm)
   Genes: ILV5 [YLR355C]

3. dihydroxy-acid dehydratase (2,3-dihydroxy-3-methylpentanoate)
   (2R,3R)-2,3-dihydroxy-3-methylpentanoate -> (S)-3-methyl-2-oxopentanoate + H2O  (cytoplasm)
   Genes: ILV3 [YJR016C]

4. 2-isopropylmalate synthase
   3-methyl-2-oxobutanoate + acetyl-CoA + H2O -> 2-isopropylmalate + CoA + H+  (cytoplasm)
   Genes: LEU4 [YNL104C] or LEU9 [YOR108W]

5. 2-isopropylmalate hydratase
   2-isopropylmaleic acid + H2O <-> 2-isopropylmalate  (cytoplasm)
   Genes: LEU1 [YGL009C]

6. 2-oxo-4-methyl-3-carboxypentanoate decarboxylation
   (2S)-2-isopropyl-3-oxosuccinate + H+ -> 4-methyl-2-oxopentanoate + CO2  (cytoplasm)

7. 3-isopropylmalate dehydratase
   (2R,3S)-3-isopropylmalate <-> 2-isopropylmaleic acid + H2O  (cytoplasm)
   Genes: LEU1 [YGL009C]

8. 3-isopropylmalate dehydrogenase
   (2R,3S)-3-isopropylmalate + NAD -> (2S)-2-isopropyl-3-oxosuccinate + H+ + NADH  (cytoplasm)
   Genes: LEU2 [YCL018W]

9. 2-oxo-4-methyl-3-carboxypentanoate decarboxylation
   (2S)-2-isopropyl-3-oxosuccinate + H+ -> 4-methyl-2-oxopentanoate + CO2  (cytoplasm)

10. leucine transaminase
   2-oxoglutarate + L-leucine <-> 4-methyl-2-oxopentanoate + L-glutamate  (cytoplasm)
   Genes: BAT2 [YJR148W]

11. isoleucine transaminase
   2-oxoglutarate + L-isoleucine <-> (S)-3-methyl-2-oxopentanoate + L-glutamate  (cytoplasm)
   Genes: BAT2 [YJR148W]

12. acetolactate synthase
   H+ + 2 pyruvate -> 2-acetyllactic acid + CO2  (cytoplasm)
   Genes: (ILV6 [YCL009C] and ILV2 [YMR108W]) or ILV2 [YMR108W]

13. acetohydroxy acid isomeroreductase
   2-acetyllactic acid + H+ + NADPH -> (R)-2,3-dihydroxy-3-methylbutanoate + NADP(+)  (cytoplasm)
   Genes: ILV5 [YLR355C]

14. dihydroxy-acid dehydratase (2,3-dihydroxy-3-methylbutanoate)
   (R)-2,3-dihydroxy-3-methylbutanoate -> 3-methyl-2-oxobutanoate + H2O  (cytoplasm)
   Genes: ILV3 [YJR016C]

15. 2-isopropylmalate synthase
   3-methyl-2-oxobutanoate + acetyl-CoA + H2O -> 2-isopropylmalate + CoA + H+  (cytoplasm)
   Genes: LEU4 [YNL104C]

16. valine transaminase, mitochondiral
   2-oxoglutarate + L-valine <-> 3-methyl-2-oxobutanoate + L-glutamate  (cytoplasm)
   Genes: BAT1 [YHR208W]

17. (2R,3S)-3-methylmalate:NAD+ oxidoreductase
   NAD + (2R,3S)-3-methylmalate -> 2-oxobutanoate + CO2 + NADH  (cytoplasm)
   Note: metabolites observed in metabolomics data (PR #156)